Generated by homology with MetaCyc database (JunGeng/Microbiota-D3): thiazole biosynthesis II (aerobic bacteria)
Organism: Turicibacter sanguinis
3 reactions and 2 genes.

1. 1-deoxy-D-xylulose-5-phosphate synthase;1-deoxy-D-xylulose 5-phosphate synthase;1-deoxyxylulose-5-phosphate synthase (DXS-RXN), EC 2.2.1.7
   D-glyceraldehyde 3-phosphate + H+ + pyruvate -> CO2 + 1-deoxy-D-xylulose 5-phosphate  (system)
   Genes: WP_055275443.1

2. cysteine desulfurase;L-cysteine:[protein cysteine] sulfurtransferase (RXN0-308)
   L-cysteine + -Cys- -> L-alanine + C15812  (system)
   Genes: WP_055276356.1

3. cysteine desulfurtrase (RXN-12621)
   Adenylated-ThiS-Proteins + A(H2) + C15812 -> AMP + an oxidized electron carrier + -Cys- + 2 H+ + C-terminal Gly-NH-CH(2)-C(O)SH residue  (system)
   Genes: WP_055276356.1

Genes: WP_055276356.1, WP_055275443.1